Glycine, serine and threonine metabolism in an organism or community that the file does not name
Subsystem of zalophi_protein (tomstoten/bionetwork_project), a genome-scale metabolic model of an organism or community that the file does not name. It holds 6 reactions and 6 genes.
The model file names no subsystems; reactions are grouped by the subsystem or pathway that their identifiers have in BiGG, VMH, KEGG or MetaCyc, so a group may be only a fragment of its pathway.
Gene identifiers with a prefix, such as bph:Bphy_6284, appear to be sequence matches in KEGG and can belong to other species.

reaction | equation | compartment | EC | gene rule | PMID
rxn01142_c: Creatine amidinohydrolase | Creatine + H2O → Urea + Sarcosine | cytosol | 3.5.3.3 | bph:Bphy_6284 or mamo:A6B35_32655 | -
rxn38130_c: 5,10-Methylenetetrahydrofolate:glycine hydroxymethyltransferase | L-Serine + Tetrahydrofolate ⇌ 5-10-Methylenetetrahydrofolate + H2O + Glycine | cytosol | 2.1.2.1 | mhom:MLBD4_02770 | -
rxn33994_c: Tryptophan Synthase | L-Serine + Indoleglycerol phosphate ⇌ H2O + L-Tryptophan + Glyceraldehyde3-phosphate | cytosol | 4.2.1.20 | mcm:MCAL160_0806 | -
rxn30386_c: dihydrolipoylprotein:NAD+ oxidoreductase | Dihydrolipolprotein + NAD ⇌ Lipoylprotein + NADH + H+ | cytosol | 1.8.1.4 | mhr:MHR_0514 or mcou:NCTC10179_00091 | -
rxn05909_c: L-Serine Hydro-Lyase (Adding Hydrogen Sulfide, L-Cysteine-Forming) | H2S + L-Serine + H+ ⇌ H2O + L-Cysteine | cytosol | 4.2.1.22 | - | -
rxn01867_c: p-cumic alcohol:NAD+ oxidoreductase | Betaine aldehyde + H2O + NAD ⇌ BET + NADH + 2 H+ | cytosol | 1.2.1.8 | - | -